# Cardiolipin Biosynthesis CL(18:0/20:4(5Z,8Z,11Z,14Z)/22:5(4Z,7Z,10Z,13Z,16Z)/14:0) (SMP0335444)

Organism: Mus musculus
Category: Metabolite Pathway / Metabolic

## Summary
Cardiolipin (CL) is an important component of the inner mitochondrial membrane where it constitutes about 20% of the total lipid composition. It is essential for the optimal function of numerous enzymes that are involved in mitochondrial energy metabolism (Wikipedia). Cardiolipin biosynthesis occurs mainly in the mitochondria, but there also exists an alternative synthesis route for CDP-diacylglycerol that takes place in the endoplasmic reticulum. This second route may supplement this pathway. All membrane-localized enzymes are coloured dark green in the image. First, dihydroxyacetone phosphate (or glycerone phosphate) from glycolysis is used by the cytosolic enzyme glycerol-3-phosphate dehydrogenase [NAD(+)] to synthesize sn-glycerol 3-phosphate. Second, the mitochondrial outer membrane enzyme glycerol-3-phosphate acyltransferase esterifies an acyl-group to the sn-1 position of sn-glycerol 3-phosphate to form 1-acyl-sn-glycerol 3-phosphate (lysophosphatidic acid or LPA). Third, the enzyme 1-acyl-sn-glycerol-3-phosphate acyltransferase converts LPA into phosphatidic acid (PA or 1,2-diacyl-sn-glycerol 3-phosphate) by esterifying an acyl-group to the sn-2 position of the glycerol backbone. PA is then transferred to the inner mitochondrial membrane to continue cardiolipin synthesis. Fourth, magnesium-dependent phosphatidate cytidylyltransferase catalyzes the conversion of PA into CDP-diacylglycerol. Fifth, CDP-diacylglycerol--glycerol-3-phosphate 3-phosphatidyltransferase synthesizes phosphatidylglycerophosphate (PGP). Sixth, phosphatidylglycerophosphatase and protein-tyrosine phosphatase dephosphorylates PGP to form phosphatidylglycerol (PG). Last, cardiolipin synthase catalyzes the synthesis of cardiolipin by transferring a phosphatidyl group from a second CDP-diacylglycerol to PG. It requires a divalent metal cation cofactor.

## References
PMID 3027100, PMID 3755721, PMID 3015943, PMID 1721057, PMID 16682971, PMID 16141072